Nicotinate and nicotinamide metabolism in Dysgonomonas mossii
Subsystem of 163665.0 (lanl/friendlyNets), a genome-scale metabolic model of Dysgonomonas mossii. It holds 15 reactions and 13 genes.
The model file names no subsystems; reactions are grouped by the subsystem or pathway that their identifiers have in BiGG, VMH, KEGG or MetaCyc, so a group may be only a fragment of its pathway.

1. Nicotinamide ribonucleotide phosphohydrolase (rxn01670_c0), EC 3.1.3.5
   Nicotinamide ribonucleotide + H2O => N-Ribosylnicotinamide + Phosphate  (cytosol)
   Genes: MBN9300360.1

2. N-Ribosylnicotinamide:orthophosphate ribosyltransferase (rxn01646_c0), EC 2.4.2.1
   Phosphate + N-Ribosylnicotinamide <=> Nicotinamide + H+ + Ribose 1-phosphate  (cytosol)
   Genes: MBN9302911.1 or MBN9300988.1

3. Nicotinate D-ribonucleoside:orthophosphate ribosyltransferase (rxn01647_c0), EC 2.4.2.1
   Phosphate + Nicotinate D-ribonucleoside <=> H+ + Niacin + Ribose 1-phosphate  (cytosol)
   Genes: MBN9302911.1 or MBN9300988.1

4. nicotinic acid mononucleotide pyrophosphorylase (rxn08981_c0), EC 2.4.2.11, 6.3.4.21
   Niacin + H2O + ATP + PRPP => ADP + Phosphate + PPi + H+ + Nicotinate ribonucleotide  (cytosol)
   Genes: MBN9302146.1

5. Nicotinate D-ribonucleotide phosphohydrolase (rxn02400_c0), EC 3.1.3.5
   Nicotinate ribonucleotide + H2O => Nicotinate D-ribonucleoside + Phosphate  (cytosol)
   Genes: MBN9302745.1 or MBN9302749.1 or MBN9300360.1

6. nicotinate D-ribonucleoside ribohydrolase (rxn39982_c0)
   H2O + Nicotinate D-ribonucleoside => H+ + D-Ribose + Niacin  (cytosol)

7. Nicotinate D-ribonucleotide:diphosphate phosphoribosyltransferase (rxn01265_c0), EC 2.4.2.11
   PPi + Nicotinate ribonucleotide <=> PRPP + Niacin  (cytosol)
   Genes: MBN9302146.1

8. Nicotinate-nucleotide:pyrophosphate phosphoribosyltransferase (carboxylating) (rxn02402_c0), EC 2.4.2.19
   H+ + PRPP + Quinolinate => CO2 + PPi + Nicotinate ribonucleotide  (cytosol)
   Genes: MBN9300578.1

9. Nicotinamide-D-ribonucleotide amidohydrolase (rxn01669_c0), EC 3.5.1.42
   H2O + Nicotinamide ribonucleotide <=> NH3 + Nicotinate ribonucleotide  (cytosol)
   Genes: MBN9303535.1

10. ATP:nicotinamide-nucleotide adenylyltransferase (rxn02155_c0), EC 2.7.7.1, 2.7.7.18
   ATP + Nicotinate ribonucleotide <=> Deamido-NAD + PPi  (cytosol)
   Genes: MBN9303134.1

11. deamido-NAD+:ammonia ligase (AMP-forming) (rxn00138_c0), EC 6.3.1.5, 6.3.5.1
   ATP + NH3 + Deamido-NAD => NAD + PPi + AMP + 2 H+  (cytosol)
   Genes: MBN9302088.1

12. ATP:nicotinamide-nucleotide adenylyltransferase (rxn00105_c0), EC 2.7.7.1, 2.7.7.18
   ATP + Nicotinamide ribonucleotide => NAD + PPi  (cytosol)
   Genes: MBN9303134.1

13. ATP:NAD+ 2'-phosphotransferase (rxn00077_c0), EC 2.7.1.23
   ATP + NAD => NADP + ADP + H+  (cytosol)
   Genes: MBN9302009.1

14. L-aspartate:oxygen oxidoreductase (rxn00338_c0), EC 1.4.3.16
   O2 + L-Aspartate => H2O2 + H+ + Iminoaspartate  (cytosol)
   Genes: MBN9300579.1

15. glycerone phosphate:iminosuccinate alkyltransferase (cyclizing) (rxn02988_c0), EC 2.5.1.72
   Iminoaspartate + Glycerone-phosphate => Quinolinate + 2 H2O + Phosphate  (cytosol)
   Genes: MBN9300580.1